Cardiolipin Biosynthesis CL(i-12:0/a-15:0/19:0/24:0) (SMP0362430)

Organism: Homo sapiens
Category: Metabolite Pathway / Metabolic

Description:
Cardiolipin (CL) is an important component of the inner mitochondrial membrane where it constitutes about 20% of the total lipid composition. It is essential for the optimal function of numerous enzymes that are involved in mitochondrial energy metabolism (Wikipedia). Cardiolipin biosynthesis occurs mainly in the mitochondria, but there also exists an alternative synthesis route for CDP-diacylglycerol that takes place in the endoplasmic reticulum. This second route may supplement this pathway. All membrane-localized enzymes are coloured dark green in the image. First, dihydroxyacetone phosphate (or glycerone phosphate) from glycolysis is used by the cytosolic enzyme glycerol-3-phosphate dehydrogenase [NAD(+)] to synthesize sn-glycerol 3-phosphate. Second, the mitochondrial outer membrane enzyme glycerol-3-phosphate acyltransferase esterifies an acyl-group to the sn-1 position of sn-glycerol 3-phosphate to form 1-acyl-sn-glycerol 3-phosphate (lysophosphatidic acid or LPA). Third, the enzyme 1-acyl-sn-glycerol-3-phosphate acyltransferase converts LPA into phosphatidic acid (PA or 1,2-diacyl-sn-glycerol 3-phosphate) by esterifying an acyl-group to the sn-2 position of the glycerol backbone. PA is then transferred to the inner mitochondrial membrane to continue cardiolipin synthesis. Fourth, magnesium-dependent phosphatidate cytidylyltransferase catalyzes the conversion of PA into CDP-diacylglycerol. Fifth, CDP-diacylglycerol--glycerol-3-phosphate 3-phosphatidyltransferase synthesizes phosphatidylglycerophosphate (PGP). Sixth, phosphatidylglycerophosphatase and protein-tyrosine phosphatase dephosphorylates PGP to form phosphatidylglycerol (PG). Last, cardiolipin synthase catalyzes the synthesis of cardiolipin by transferring a phosphatidyl group from a second CDP-diacylglycerol to PG. It requires a divalent metal cation cofactor.

Reactions among these elements:
1. Dihydroxyacetone phosphate + NADH => Glycerol 3-phosphate + NAD; enzyme: Glycerol-3-phosphate dehydrogenase [NAD(+)], cytoplasmic (GPD1)
2. Isododecanoyl-CoA + Glycerol 3-phosphate => Coenzyme A + LysoPA(i-12:0/0:0); enzyme: Glycerol-3-phosphate acyltransferase (GPAM)
3. LysoPA(i-12:0/0:0) + Anteisopentadecanoyl-CoA => PA(i-12:0/a-15:0) + Coenzyme A; enzyme: 1-Acyl-sn-glycerol-3-phosphate acyltransferase epsilon (AGPAT5)
4. Cytidine triphosphate + PA(i-12:0/a-15:0) => Pyrophosphate + CDP-DG(i-12:0/a-15:0); enzyme: Phosphatidate cytidylyltransferase 2 (CDS2)
5. CDP-DG(i-12:0/a-15:0) + Glycerol 3-phosphate => PGP(i-12:0/a-15:0) + Cytidine monophosphate; enzyme: CDP-diacylglycerol--glycerol-3-phosphate 3-phosphatidyltransferase, mitochondrial (PGS1)

Proteins:
Glycerol-3-phosphate dehydrogenase [NAD(+)], cytoplasmic (GPD1, P21695); 1-Acyl-sn-glycerol-3-phosphate acyltransferase epsilon (AGPAT5, Q9NUQ2); Phosphatidate cytidylyltransferase 2 (CDS2, O95674); CDP-diacylglycerol--glycerol-3-phosphate 3-phosphatidyltransferase, mitochondrial (PGS1, Q32NB8); Phosphatidylglycerophosphatase and protein-tyrosine phosphatase 1 (PTPMT1, Q8WUK0); Cardiolipin synthase (CRLS1, Q9UJA2); Glycerol-3-phosphate acyltransferase

Genes in the diagram:
GPAM

Metabolites:
Anteisopentadecanoyl-CoA; CDP-DG(i-12:0/a-15:0); Coenzyme A; Cytidine monophosphate; Cytidine triphosphate; Dihydroxyacetone phosphate; Glycerol 3-phosphate; Hydrogen Ion; Isododecanoyl-CoA; LysoPA(i-12:0/0:0); NAD; NADH; PA(i-12:0/a-15:0); PG(16:0/16:0); PGP(i-12:0/a-15:0); Phosphate; Pyrophosphate; Water

References:
PMID 16678169, PMID 21173190, PMID 22409430, PMID 16460752, PMID 24549054, PMID 7772607, PMID 14702039, PMID 17974005